Transport in an organism or community that the file does not name
Subsystem of C_bolteae (behzadk/ParaGEM), a genome-scale metabolic model of an organism or community that the file does not name. It holds 92 reactions and 161 genes.
The model file names no subsystems; reactions are grouped by the subsystem or pathway that their identifiers have in BiGG, VMH, KEGG or MetaCyc, so a group may be only a fragment of its pathway.

reaction | equation | compartment | EC | gene rule | PMID
2HXMPt6: 2  hydroxymethyl phenol transport inout via proton symport | H+ [extracellular space] + 2 Hydroxymethyl phenol [extracellular space] ⇌ H+ [cytosol] + 2 Hydroxymethyl phenol [cytosol] | several | - | - | -
2PGLYCt6: 2 Phosphoglycolate transport inout via proton symport | H+ [extracellular space] + 2-Phosphoglycolate [extracellular space] ⇌ 2-Phosphoglycolate [cytosol] + H+ [cytosol] | several | - | - | -
ABTt_1: L arabinitol transport via passive diffusion | L Arabinitol [extracellular space] ⇌ L Arabinitol [cytosol] | several | - | - | -
ABZtex: 4 aminobenzoate extracellular to cytosol | 4-Aminobenzoate [extracellular space] ⇌ 4-Aminobenzoate [cytosol] | several | - | - | -
ACGApts: N-Acetyl-D-glucosamine transport via PEP:Pyr PTS | Phosphoenolpyruvate [cytosol] + N-Acetyl-D-glucosamine [extracellular space] → N-Acetyl-D-glucosamine 6-phosphate [cytosol] + Pyruvate [cytosol] | several | - | EDP15059_1 | -
ALAabc: L-alanine transport via ABC system | ATP [cytosol] + H2O [cytosol] + L-Alanine [extracellular space] → ADP [cytosol] + L-Alanine [cytosol] + H+ [cytosol] + Phosphate [cytosol] | several | - | (EDP12941_1 and EDP12998_1 and EDP12999_1 and EDP13001_1 and EDP15848_1) or (EDP15844_1 and EDP15845_1 and EDP16925_1 and EDP16926_1 and EDP16927_1) | -
ARBabc: L-arabinose transport via ABC system | ATP [cytosol] + H2O [cytosol] + L-Arabinose [extracellular space] → ADP [cytosol] + L-Arabinose [cytosol] + H+ [cytosol] + Phosphate [cytosol] | several | 3.6.3.17 | EDP14333_1 or (EDP12788_1 and EDP14376_1 and EDP14656_1) | -
ARBt2r: L-arabinose transport via proton symport | L-Arabinose [extracellular space] + H+ [extracellular space] ⇌ L-Arabinose [cytosol] + H+ [cytosol] | several | - | EDP18204_1 | -
ARBTpts: Arbutin transport via PEPPyr PTS | Phosphoenolpyruvate [cytosol] + Arbutin [extracellular space] → Arbutin 6-phosphate [cytosol] + Pyruvate [cytosol] | several | - | EDP14682_1 and EDP15064_1 and EDP15114_1 | -
CA2abc1: Calcium efflux  via ABC system | ATP [cytosol] + Calcium [cytosol] + H2O [cytosol] → ADP [cytosol] + H+ [cytosol] + Phosphate [cytosol] + Calcium [extracellular space] | several | 3.6.3, 3.6.3.8 | EDP15264_1 | -
CD2abc1: Cadmium transport out via ABC system | ATP [cytosol] + Cadmium [cytosol] + H2O [cytosol] → ADP [cytosol] + H+ [cytosol] + Phosphate [cytosol] + Cadmium [extracellular space] | several | 3.6.3.46 | EDP14198_1 or EDP18068_1 | -
CELLBpts_1: Cellobiose transport via PEP:Pyr PTS | Phosphoenolpyruvate [cytosol] + Cellobiose [extracellular space] → Pyruvate [periplasm] + 6pgg c [cytosol] | several | - | EDP18657_1 | -
CITt12: Citrate transport in via Ni complex | Citrate [extracellular space] + H+ [extracellular space] + Nickel [extracellular space] → Citrate [cytosol] + H+ [cytosol] + Nickel [cytosol] | several | - | - | -
COabc: Cobalt transport via ABC system | ATP [cytosol] + H2O [cytosol] + Co2+ [extracellular space] → ADP [cytosol] + Co2+ [cytosol] + H+ [cytosol] + Phosphate [cytosol] | several | - | EDP13749_1 and EDP13750_1 and EDP13751_1 | -
CSNt2: Cytosine transport in via proton symport | Cytosine [extracellular space] + H+ [extracellular space] → Cytosine [cytosol] + H+ [cytosol] | several | - | EDP16954_1 | -
Cut1: Copper export via ATPase | ATP [cytosol] + Cu2+ [cytosol] + H2O [cytosol] → ADP [cytosol] + H+ [cytosol] + Phosphate [cytosol] + Cu2+ [extracellular space] | several | 3.6.3.4 | EDP13821_1 or EDP19442_1 | -
CYTDt2: Cytidine transport in via proton symport | Cytidine [extracellular space] + H+ [extracellular space] → Cytidine [cytosol] + H+ [cytosol] | several | - | EDP16293_1 | -
DALAt2r: D-alanine transport via proton symport | D-Alanine [extracellular space] + H+ [extracellular space] ⇌ D-Alanine [cytosol] + H+ [cytosol] | several | - | EDP13304_1 or EDP16046_1 or EDP19229_1 | -
DEXTRINt2: Dextrin transport in via proton symport | H+ [extracellular space] + Dextrin [extracellular space] → H+ [cytosol] + Dextrin [cytosol] | several | - | - | -
DIPEPabc15: Dipeptide transport via ABC system  cgly | ATP [cytosol] + H2O [cytosol] + Cys-Gly [extracellular space] → ADP [cytosol] + Cys-Gly [cytosol] + H+ [cytosol] + Phosphate [cytosol] | several | - | EDP13311_1 and EDP13312_1 and EDP13313_1 and EDP13508_1 | -
DSERt2: D-serine transport via proton symport | H+ [extracellular space] + D-Serine [extracellular space] ⇌ H+ [cytosol] + D-Serine [cytosol] | several | - | EDP16046_1 | -
FE2abc: Iron (II) transport via ABC system | ATP [cytosol] + H2O [cytosol] + Fe2+ [extracellular space] → ADP [cytosol] + Fe2+ [cytosol] + H+ [cytosol] + Phosphate [cytosol] | several | - | EDP15664_1 or EDP19275_1 or (EDP19444_1 and EDP19445_1) | -
FE3abc: Iron (III) transport via ABC system | ATP [cytosol] + H2O [cytosol] + Fe3+ [extracellular space] → ADP [cytosol] + Fe3+ [cytosol] + H+ [cytosol] + Phosphate [cytosol] | several | 3.6.3.30 | EDP15240_1 and EDP15242_1 and EDP17529_1 | -
FRUpts: D-fructose transport via PEP:Pyr PTS | Phosphoenolpyruvate [cytosol] + D-Fructose [extracellular space] → D-Fructose 1-phosphate [cytosol] + Pyruvate [cytosol] | several | - | EDP16861_1 or (EDP14732_1 and EDP15274_1) or (EDP15064_1 and EDP15114_1 and EDP16861_1) | -
FUMt2r: Fumarate reversible transport via symport | Fumarate [extracellular space] + H+ [extracellular space] ⇌ Fumarate [cytosol] + H+ [cytosol] | several | - | EDP13664_1 | -
GALabc: D-galactose transport via ABC system | ATP [cytosol] + H2O [cytosol] + D-Galactose [extracellular space] → ADP [cytosol] + D-Galactose [cytosol] + H+ [cytosol] + Phosphate [cytosol] | several | 3.6.3.17 | EDP18396_1 or (EDP16803_1 and EDP16804_1 and EDP18396_1) | -
GALTpts: Galactitol transport via PEP:Pyr PTS | Phosphoenolpyruvate [cytosol] + Galactitol [extracellular space] → Galactitol 1-phosphate [cytosol] + Pyruvate [cytosol] | several | - | EDP18743_1 and EDP18744_1 and EDP18745_1 | -
GLCabc: D-glucose transport via ABC system | ATP [cytosol] + H2O [cytosol] + D-Glucose [extracellular space] → ADP [cytosol] + D-Glucose [cytosol] + H+ [cytosol] + Phosphate [cytosol] | several | 3.6.3.17 | EDP13658_1 and EDP15281_1 and EDP17210_1 | -
GLCNt2ir: D gluconate transport via proton symport | H+ [extracellular space] + D Gluconate [extracellular space] → H+ [cytosol] + D Gluconate [cytosol] | several | - | EDP14523_1 or EDP15893_1 | -
GLCNt2r: D-gluconate transport via proton symport, reversible | D-Gluconate [extracellular space] + H+ [extracellular space] ⇌ D-Gluconate [cytosol] + H+ [cytosol] | several | - | EDP14523_1 or EDP15893_1 or EDP19155_1 | -
GLCpts: D-glucose transport via PEP:Pyr PTS | Phosphoenolpyruvate [cytosol] + D-Glucose [extracellular space] → D-Glucose 6-phosphate [cytosol] + Pyruvate [cytosol] | several | - | EDP15064_1 and EDP15114_1 and EDP16913_1 | -
GLNabc: L-glutamine transport via ABC system | ATP [cytosol] + H2O [cytosol] + L-Glutamine [extracellular space] → ADP [cytosol] + L-Glutamine [cytosol] + H+ [cytosol] + Phosphate [cytosol] | several | 3.6.3.21 | EDP13279_1 and EDP13280_1 and EDP13281_1 | -
GLUabc: L-glutamate transport via ABC system | ATP [cytosol] + H2O [cytosol] + L-Glutamate [extracellular space] → ADP [cytosol] + L-Glutamate [cytosol] + H+ [cytosol] + Phosphate [cytosol] | several | 3.6.3.21 | EDP16832_1 and EDP16833_1 | -
GLUt2r: L glutamate transport via proton symport  reversible | L-Glutamate [extracellular space] + H+ [extracellular space] ⇌ L-Glutamate [cytosol] + H+ [cytosol] | several | - | EDP13612_1 or EDP18009_1 | -
GLUt4: Na+/glutamate symport | L-Glutamate [extracellular space] + Sodium [extracellular space] → L-Glutamate [cytosol] + Sodium [cytosol] | several | - | EDP13612_1 | -
GLYBt2r: Glycine betaine transport via proton symport, reversible | Glycine betaine [extracellular space] + H+ [extracellular space] ⇌ Glycine betaine [cytosol] + H+ [cytosol] | several | - | EDP19614_1 | -
GLYC3Pabc: Sn-Glycerol 3-phosphate transport via ABC system | ATP [cytosol] + H2O [cytosol] + Glycerol 3-phosphate [extracellular space] → ADP [cytosol] + Glycerol 3-phosphate [cytosol] + H+ [cytosol] + Phosphate [cytosol] | several | 3.6.3.20 | EDP15161_1 and EDP15162_1 and EDP15163_1 | -
GLYCt1: Glycerol transport via uniport (facilitated diffusion) | Glycerol [extracellular space] → Glycerol [cytosol] | several | - | EDP14713_1 | -
HQNt6: Hydroquinone transport inout via proton symport | H+ [extracellular space] + Hydroquinone [extracellular space] ⇌ H+ [cytosol] + Hydroquinone [cytosol] | several | - | - | -
ID3ACALDt: Indoleacetaldehyde transport  extracellular | Indole 3 acetaldehyde [cytosol] ⇌ Indole 3 acetaldehyde [extracellular space] | several | - | - | -
ILEabc: L-isoleucine transport via ABC system | ATP [cytosol] + H2O [cytosol] + L-Isoleucine [extracellular space] → ADP [cytosol] + H+ [cytosol] + L-Isoleucine [cytosol] + Phosphate [cytosol] | several | - | (EDP12941_1 and EDP12998_1 and EDP12999_1 and EDP13001_1 and EDP15848_1) or (EDP15844_1 and EDP15845_1 and EDP16925_1 and EDP16926_1 and EDP16927_1) | -
ILEt2r: L isoleucine reversible transport via proton symport | H+ [extracellular space] + L-Isoleucine [extracellular space] ⇌ H+ [cytosol] + L-Isoleucine [cytosol] | several | - | EDP12708_1 or (EDP13177_1 and EDP13178_1) | -
Kabc: Potassium ABC transporter | ATP [cytosol] + H2O [cytosol] + Potassium [extracellular space] → ADP [cytosol] + H+ [cytosol] + Potassium [cytosol] + Phosphate [cytosol] | several | 3.6.3.12 | EDP19578_1 and EDP19579_1 and EDP19580_1 | -
LCTSabc: Lactose transport via ABC system (import) | ATP [cytosol] + H2O [cytosol] + Lactose [extracellular space] → ADP [cytosol] + H+ [cytosol] + Lactose [cytosol] + Phosphate [cytosol] | several | - | EDP14984_1 and EDP14985_1 and EDP14986_1 | -
LEUabc: L-leucine transport via ABC system | ATP [cytosol] + H2O [cytosol] + L-Leucine [extracellular space] → ADP [cytosol] + H+ [cytosol] + L-Leucine [cytosol] + Phosphate [cytosol] | several | - | (EDP12941_1 and EDP12998_1 and EDP12999_1 and EDP13001_1 and EDP15848_1) or (EDP15844_1 and EDP15845_1 and EDP16925_1 and EDP16926_1 and EDP16927_1) | -
LEUt2r: L leucine reversible transport via proton symport | H+ [extracellular space] + L-Leucine [extracellular space] ⇌ H+ [cytosol] + L-Leucine [cytosol] | several | - | EDP12708_1 or (EDP13177_1 and EDP13178_1) | -
MALt10: Malate HNa lactate antiporter | L-Lactate [cytosol] + Sodium [cytosol] + 2 H+ [extracellular space] + L-Malate [extracellular space] → 2 H+ [cytosol] + L-Malate [cytosol] + L-Lactate [extracellular space] + Sodium [extracellular space] | several | - | EDP12808_1 | -
MALt2r: L malate reversible transport via proton symport | H+ [extracellular space] + L-Malate [extracellular space] ⇌ H+ [cytosol] + L-Malate [cytosol] | several | - | EDP13664_1 | -
MALt5: Na+/malate symporter | L-Malate [extracellular space] + Sodium [extracellular space] → L-Malate [periplasm] + Sodium [periplasm] | several | - | EDP16060_1 | -
MALTabc: Maltose transport via ABC system | ATP [cytosol] + H2O [cytosol] + Maltose [extracellular space] → ADP [cytosol] + H+ [cytosol] + Maltose [cytosol] + Phosphate [cytosol] | several | 3.6.3.19 | (EDP12787_1 and EDP15800_1 and EDP16857_1) or (EDP13658_1 and EDP15281_1 and EDP17210_1) or (EDP17267_1 and EDP17268_1 and EDP18526_1) | -
MALTHPabc | ATP [cytosol] + H2O [cytosol] + Maltoheptaose [extracellular space] → ADP [cytosol] + H+ [cytosol] + Maltoheptaose [cytosol] + Phosphate [cytosol] | several | - | EDP13658_1 and EDP15281_1 and EDP17210_1 | -
MALTHXabc: Maltohexaose transport via ABC system | ATP [cytosol] + H2O [cytosol] + Maltohexaose [extracellular space] → ADP [cytosol] + H+ [cytosol] + Maltohexaose [cytosol] + Phosphate [cytosol] | several | - | - | -
MANpts: D-mannose transport via PEP:Pyr PTS | Phosphoenolpyruvate [cytosol] + D-Mannose [extracellular space] → D-Mannose 6-phosphate [cytosol] + Pyruvate [cytosol] | several | - | EDP15064_1 and EDP15114_1 and EDP15273_1 | -
MANTRabc: Mannotriose transport via ABC transporter | ATP [cytosol] + H2O [cytosol] + Mannotriose (beta-1,4) [extracellular space] → ADP [cytosol] + H+ [cytosol] + Phosphate [cytosol] + Mannotriose (beta-1,4) [cytosol] | several | - | - | -
METabc: L-methionine transport via ABC system | ATP [cytosol] + H2O [cytosol] + L-Methionine [extracellular space] → ADP [cytosol] + H+ [cytosol] + L-Methionine [cytosol] + Phosphate [cytosol] | several | - | EDP19098_1 and EDP19099_1 and EDP19100_1 | -
MG2abc: Magnesium transport via ABC system | ATP [cytosol] + H2O [cytosol] + Magnesium [extracellular space] → ADP [cytosol] + H+ [cytosol] + Magnesium [cytosol] + Phosphate [cytosol] | several | 3.6.3.2 | EDP12742_1 | -
MGt5: Magnesium transport in/out via permease (no H+) | Magnesium [extracellular space] → Magnesium [cytosol] | several | - | EDP18736_1 or EDP19016_1 | -
MNt2: Manganese transport in via proton symport | H+ [extracellular space] + Mn2+ [extracellular space] → H+ [cytosol] + Mn2+ [cytosol] | several | - | EDP12814_1 | -
MOBDabc: Molybdate transport via ABC system | ATP [cytosol] + H2O [cytosol] + Molybdate [extracellular space] → ADP [cytosol] + H+ [cytosol] + Molybdate [cytosol] + Phosphate [cytosol] | several | 3.6.3.29 | (EDP14282_1 and EDP14283_1 and EDP14284_1) or (EDP18116_1 and EDP18117_1 and EDP18118_1) | -
MSO3abc: Methanesulfonate transport via ABC system | ATP [cytosol] + H2O [cytosol] + Methanesulfonate [extracellular space] → ADP [cytosol] + H+ [cytosol] + Methanesulfonate [cytosol] + Phosphate [cytosol] | several | - | EDP13342_1 and EDP13343_1 and EDP13355_1 | -
NAt3_2: Sodium proton antiporter (H:NA is 2) | Sodium [cytosol] + 2 H+ [extracellular space] → 2 H+ [cytosol] + Sodium [extracellular space] | several | - | EDP17570_1 or (EDP14675_1 and EDP18453_1) | -
OAO5t3pp: O-antigen unit (O5) translocase | H+ [periplasm] + Undecaprenyl diphosphate galactose-rhamnose-mannose-abequose-acetyl [cytosol] → H+ [cytosol] + Undecaprenyl diphosphate galactose-rhamnose-mannose-abequose-acetyl [periplasm] | several | - | - | -
OAO5t3ex: O-antigen unit (O5) translocase | Undecaprenyl diphosphate galactose-rhamnose-mannose-abequose-acetyl [periplasm] → Undecaprenyl diphosphate galactose-rhamnose-mannose-abequose-acetyl [extracellular space] | several | - | - | -
OCDCAt2pp: Octadecanoate transport via proton symport | H+ [periplasm] + Octadecanoate (n-C18:0) [periplasm] → H+ [cytosol] + Octadecanoate (n-C18:0) [cytosol] | several | - | - | -
PHEt2r: L phenylalanine reversible transport via proton symport | H+ [extracellular space] + L-Phenylalanine [extracellular space] ⇌ H+ [cytosol] + L-Phenylalanine [cytosol] | several | - | - | -
PIabc: Phosphate transport via ABC system | ATP [cytosol] + H2O [cytosol] + Phosphate [extracellular space] → ADP [cytosol] + H+ [cytosol] + 2 Phosphate [cytosol] | several | 3.6.3.27 | EDP18099_1 or (EDP18099_1 and EDP18100_1 and EDP18102_1 and EDP18673_1) | -
PIt7: Phosphate transport in/out via three Na+ symporter | 3 Sodium [extracellular space] + Phosphate [extracellular space] → 3 Sodium [cytosol] + Phosphate [cytosol] | several | - | EDP16544_1 | -
PTRCabc: Putrescine transport via ABC system | ATP [cytosol] + H2O [cytosol] + Putrescine [extracellular space] → ADP [cytosol] + H+ [cytosol] + Phosphate [cytosol] + Putrescine [cytosol] | several | 3.6.3.31 | EDP17900_1 and EDP18061_1 and EDP18062_1 and EDP18063_1 | -
RAFFINt2: Raffinose transport in via proton symport | H+ [extracellular space] + Raffinose [extracellular space] → H+ [cytosol] + Raffinose [cytosol] | several | - | - | -
RIBFLVt2: Riboflavin transport in via proton symport | H+ [extracellular space] + Riboflavin [extracellular space] → H+ [cytosol] + Riboflavin [cytosol] | several | - | EDP17184_1 | -
RNF: Ferredoxin:NAD oxidoreductase ( 2 protons traslocation) | 3 H+ [cytosol] + NAD+ [cytosol] + Ferredoxin (reduced form 4:2) [cytosol] → NADH [cytosol] + 2 H+ [extracellular space] + Ferredoxin (oxidized form 4:2) [cytosol] | several | - | EDP19072_1 and EDP19073_1 and EDP19074_1 and EDP19075_1 and EDP19076_1 and EDP19077_1 | -
SALCpts: Salicin transport via PEP:Pyr PTS | Phosphoenolpyruvate [cytosol] + Salicin [extracellular space] → Pyruvate [cytosol] + Salicin 6-phosphate [cytosol] | several | - | EDP14682_1 and EDP15064_1 and EDP15114_1 | -
SO4t2: Sulfate transport in via proton symport | H+ [extracellular space] + Sulfate [extracellular space] → H+ [cytosol] + Sulfate [cytosol] | several | - | EDP15035_1 | -
SPMDabc: Spermidine transport via ABC system | ATP [cytosol] + H2O [cytosol] + Spermidine [extracellular space] → ADP [cytosol] + H+ [cytosol] + Phosphate [cytosol] + Spermidine [cytosol] | several | 3.6.3.31 | EDP17900_1 and EDP18061_1 and EDP18062_1 and EDP18063_1 | -
St: Sulfur diffusion | Sulfur [extracellular space] ⇌ Sulfur [cytosol] | several | - | none (spontaneous) | -
SUCpts: Sucrose transport via PEP:Pyr PTS | Phosphoenolpyruvate [cytosol] + Sucrose [extracellular space] → Pyruvate [cytosol] + Sucrose 6-phosphate [cytosol] | several | - | EDP17658_1 or (EDP13822_1 and EDP15064_1 and EDP15114_1) or (EDP15064_1 and EDP15114_1 and EDP16654_1) | -
TARTRt7: Tartrate/succinate antiporter | Succinate [cytosol] + L-tartrate [extracellular space] ⇌ L-tartrate [cytosol] + Succinate [extracellular space] | several | - | - | -
TAURabc: Taurine transport via ABC system | ATP [cytosol] + H2O [cytosol] + Taurine [extracellular space] → ADP [cytosol] + H+ [cytosol] + Phosphate [cytosol] + Taurine [cytosol] | several | 3.6.3.36 | (EDP13342_1 and EDP13343_1 and EDP13355_1) or (EDP14028_1 and EDP14029_1 and EDP14030_1) | -
THMDt2: Thymidine transport in via proton symport | H+ [extracellular space] + Thymidine [extracellular space] → H+ [cytosol] + Thymidine [cytosol] | several | - | EDP16293_1 | -
THRt2r: L threonine reversible transport via proton symport | H+ [extracellular space] + L-Threonine [extracellular space] ⇌ H+ [cytosol] + L-Threonine [cytosol] | several | - | EDP19272_1 | -
TREabc: Trehalose  transport via ABC system | ATP [cytosol] + H2O [cytosol] + Trehalose [extracellular space] → ADP [cytosol] + H+ [cytosol] + Phosphate [cytosol] + Trehalose [cytosol] | several | - | EDP13658_1 and EDP15281_1 and EDP17210_1 | -
TREpts: Trehalose transport via PEP:Pyr PTS | Phosphoenolpyruvate [cytosol] + Trehalose [extracellular space] → Pyruvate [cytosol] + Alpha,alpha'-Trehalose 6-phosphate [cytosol] | several | 2.7.1.69 | EDP13822_1 and EDP15064_1 and EDP15114_1 | -
URAt2: Uracil transport in via proton symport | H+ [extracellular space] + Uracil [extracellular space] → H+ [cytosol] + Uracil [cytosol] | several | - | EDP15086_1 or EDP19543_1 | -
URATEt_1: Urate permease | H+ [extracellular space] + Urate [extracellular space] ⇌ H+ [cytosol] + Urate [cytosol] | several | - | EDP12782_1 or EDP14741_1 | -
VALabc: L-valine transport via ABC system | ATP [cytosol] + H2O [cytosol] + L-Valine [extracellular space] → ADP [cytosol] + H+ [cytosol] + Phosphate [cytosol] + L-Valine [cytosol] | several | - | (EDP12941_1 and EDP12998_1 and EDP12999_1 and EDP13001_1 and EDP15848_1) or (EDP15844_1 and EDP15845_1 and EDP16925_1 and EDP16926_1 and EDP16927_1) | -
VALt2r: L valine reversible transport via proton symport | H+ [extracellular space] + L-Valine [extracellular space] ⇌ H+ [cytosol] + L-Valine [cytosol] | several | - | EDP12708_1 or (EDP13177_1 and EDP13178_1) | -
XANt2: Xanthine transport in via proton symport | H+ [extracellular space] + Xanthine [extracellular space] → H+ [cytosol] + Xanthine [cytosol] | several | - | EDP14741_1 or EDP16165_1 or EDP16866_1 | -
XYLabc: D-xylose transport via ABC system | ATP [cytosol] + H2O [cytosol] + D-Xylose [extracellular space] → ADP [cytosol] + H+ [cytosol] + Phosphate [cytosol] + D-Xylose [cytosol] | several | - | (EDP13591_1 and EDP17564_1 and EDP18476_1) or (EDP13658_1 and EDP15281_1 and EDP17210_1) or (EDP14225_1 and EDP19366_1 and EDP19372_1) | -
FORt2: Formate transport in via proton symport | Formate [extracellular space] + H+ [extracellular space] → Formate [cytosol] + H+ [cytosol] | several | - | EDP12866_1 | -
FORti: Formate transport via diffusion | Formate [cytosol] → Formate [extracellular space] | several | - | EDP12866_1 | -
RIBabc: D-ribose transport via ABC system | ATP [cytosol] + H2O [cytosol] + D-Ribose [extracellular space] → ADP [cytosol] + H+ [cytosol] + Phosphate [cytosol] + D-Ribose [cytosol] | several | 3.6.3.17 | (EDP13658_1 and EDP15281_1 and EDP17210_1) or (EDP17370_1 and EDP17564_1 and EDP18618_1) or (EDP13290_1 and EDP13291_1 and EDP17564_1 and EDP19112_1) or (EDP14228_1 and EDP14229_1 and EDP14230_1 and EDP14231_1) or (EDP16538_1 and EDP18477_1 and EDP18618_1 and EDP19112_1) or (EDP19109_1 and EDP19110_1 and EDP19111_1 and EDP19112_1) | -
RIBabc1: D ribose transport out via ABC system | ATP [cytosol] + H2O [cytosol] + D-Ribose [cytosol] → ADP [cytosol] + H+ [cytosol] + Phosphate [cytosol] + D-Ribose [extracellular space] | several | - | EDP19109_1 and EDP19110_1 and EDP19111_1 and EDP19112_1 | -

Genes: EDP15059_1, EDP12941_1, EDP12998_1, EDP12999_1, EDP13001_1, EDP15848_1, EDP15844_1, EDP15845_1, EDP16925_1, EDP16926_1, EDP16927_1, EDP14333_1, EDP12788_1, EDP14376_1, EDP14656_1, EDP18204_1, EDP14682_1, EDP15064_1, EDP15114_1, EDP15264_1, EDP14198_1, EDP18068_1, EDP18657_1, EDP13749_1, EDP13750_1, EDP13751_1, EDP16954_1, EDP13821_1, EDP19442_1, EDP16293_1, EDP13304_1, EDP16046_1, EDP19229_1, EDP13311_1, EDP13312_1, EDP13313_1, EDP13508_1, EDP15664_1, EDP19275_1, EDP19444_1, EDP19445_1, EDP15240_1, EDP15242_1, EDP17529_1, EDP12866_1, EDP16861_1, EDP14732_1, EDP15274_1, EDP13664_1, EDP18396_1, EDP16803_1, EDP16804_1, EDP18743_1, EDP18744_1, EDP18745_1, EDP13658_1, EDP15281_1, EDP17210_1, EDP14523_1, EDP15893_1, EDP19155_1, EDP16913_1, EDP13279_1, EDP13280_1, EDP13281_1, EDP16832_1, EDP16833_1, EDP13612_1, EDP18009_1, EDP19614_1, EDP15161_1, EDP15162_1, EDP15163_1, EDP14713_1, EDP12708_1, EDP13177_1, EDP13178_1, EDP19578_1, EDP19579_1, EDP19580_1, EDP14984_1, EDP14985_1, EDP14986_1, EDP12808_1, EDP16060_1, EDP12787_1, EDP15800_1, EDP16857_1, EDP17267_1, EDP17268_1, EDP18526_1, EDP15273_1, EDP19098_1, EDP19099_1, EDP19100_1, EDP12742_1, EDP18736_1, EDP19016_1, EDP12814_1, EDP14282_1, EDP14283_1, EDP14284_1, EDP18116_1, EDP18117_1, EDP18118_1, EDP13342_1, EDP13343_1, EDP13355_1, EDP17570_1, EDP14675_1, EDP18453_1, EDP18099_1, EDP18100_1, EDP18102_1, EDP18673_1, EDP16544_1, EDP17900_1, EDP18061_1, EDP18062_1, EDP18063_1, EDP17370_1, EDP17564_1, EDP18618_1, EDP13290_1, EDP13291_1, EDP19112_1, EDP14228_1, EDP14229_1, EDP14230_1, EDP14231_1, EDP16538_1, EDP18477_1, EDP19109_1, EDP19110_1, EDP19111_1, EDP17184_1, EDP19072_1, EDP19073_1, EDP19074_1, EDP19075_1, EDP19076_1, EDP19077_1, EDP15035_1, EDP17658_1, EDP13822_1, EDP16654_1, EDP14028_1, EDP14029_1, EDP14030_1, EDP19272_1, EDP15086_1, EDP19543_1, EDP12782_1, EDP14741_1, EDP16165_1, EDP16866_1, EDP13591_1, EDP18476_1, EDP14225_1, EDP19366_1, EDP19372_1